# Degradation of aromatic compounds - Anaerohalosphaera lusitana
KEGG pathway alus01220
Organism: Anaerohalosphaera lusitana (Prokaryotes > Bacteria > Planctomycetota > Anaerohalosphaera)
The steps and any description are KEGG's general ones. This genome's genes are matched to them by orthology.
Class: Pathway map

## Reactions
- Acetaldehyde => Acetyl-CoA. Acetaldehyde + CoA + NAD+ <=> Acetyl-CoA + NADH + H+ (R00228, EC 1.2.1.10). Catalysed by acetaldehyde dehydrogenase / alcohol dehydrogenase: adhE (STSP2_02149).
- 1-Hydroxymethylnaphthalene => 1-Naphthaldehyde. 1-Hydroxymethylnaphthalene + NAD+ <=> 1-Naphthaldehyde + NADH + H+ (R06917, EC 1.1.1.1). Catalysed by acetaldehyde dehydrogenase / alcohol dehydrogenase: adhE.
- (2-Naphthyl)methanol => 2-Naphthaldehyde. (2-Naphthyl)methanol + NAD+ <=> 2-Naphthaldehyde + NADH + H+ (R06927, EC 1.1.1.1). Catalysed by acetaldehyde dehydrogenase / alcohol dehydrogenase: adhE.
